Fatty acid biosynthesis in Baumannia cicadellinicola subsp. Homalodisca coagulata
Subsystem of Path2Models BMID000000140541, a genome-scale metabolic model of Baumannia cicadellinicola subsp. Homalodisca coagulata. It holds 43 reactions and 11 genes.
The model assigns no subsystems; reactions are grouped by the KEGG pathway of their KEGG reaction, so a group may be only a fragment of its pathway. Arrows are two-way because the pipeline did not curate directions.

1. R07765, EC 1.3.1.93
   H(+) + NADH(2-) + (2E)-Octadecenoyl-[acp] ⇌ Octadecanoyl-[acyl-carrier protein] + NAD(+)  (intracellular)
   Genes: BCI_0296

2. Hexadecanoyl-[acyl-carrier protein]:malonyl-CoA C-acyltransferase(decarboxylating, oxoacyl- and enoyl-reducing), EC 1.3.1.9, 2.3.1.86
   H(+) + NADH(2-) + trans-Hexadec-2-enoyl-[acp] ⇌ NAD(+) + palmitoyl-[acyl-carrier protein]  (intracellular)
   Genes: BCI_0296

3. R07762, EC 2.3.1.179, 2.3.1.199, 2.3.1.41
   CO(2) + 3-Oxostearoyl-[acp] + holo-[acyl-carrier protein] ⇌ carboxyacetyl-[acyl-carrier protein] + palmitoyl-[acyl-carrier protein]  (intracellular)
   Genes: BCI_0362

4. Hexadecanoyl-[acyl-carrier protein:malonyl-CoA C-acyltransferase(decarboxylating, oxoacyl- and enoyl-reducing and thioester-hydrolysing), EC 1.3.1.10, 2.3.1.85
   H(+) + trans-Hexadec-2-enoyl-[acp] + NADPH ⇌ NADP(+) + palmitoyl-[acyl-carrier protein]  (intracellular)
   Genes: BCI_0296

5. R07763, EC 1.1.1.100
   H(+) + 3-Oxostearoyl-[acp] + NADPH ⇌ 3-Hydroxyoctadecanoyl-[acp] + NADP(+)  (intracellular)
   Genes: BCI_0434

6. R07764, EC 4.2.1.134
   H2O + (2E)-Octadecenoyl-[acp] ⇌ 3-Hydroxyoctadecanoyl-[acp]  (intracellular)
   Genes: BCI_0537

7. (3R)-3-Hydroxypalmitoyl-[acyl-carrier-protein]:NADP+ oxidoreductase, EC 1.1.1.100, 2.3.1.85, 2.3.1.86
   H(+) + 3-oxopalmitoyl-[acyl-carrier protein] + NADPH ⇌ (3R)-3-Hydroxypalmitoyl-[acyl-carrier protein] + NADP(+)  (intracellular)
   Genes: BCI_0434

8. (3R)-3-Hydroxypalmitoyl-[acyl-carrier-protein] hydro-lyase, EC 2.3.1.85, 2.3.1.86, 4.2.1.59, 4.2.1.61
   H2O + trans-Hexadec-2-enoyl-[acp] ⇌ (3R)-3-Hydroxypalmitoyl-[acyl-carrier protein]  (intracellular)
   Genes: BCI_0410 or BCI_0537

9. (3R)-3-Hydroxytetradecanoyl-[acyl-carrier-protein]:NADP+ oxidoreductase, EC 1.1.1.100, 2.3.1.85, 2.3.1.86
   H(+) + 3-Oxotetradecanoyl-[acp] + NADPH ⇌ (3R)-3-Hydroxytetradecanoyl-[acyl-carrier protein] + NADP(+)  (intracellular)
   Genes: BCI_0434

10. (3R)-3-Hydroxypalmitoyl-[acyl-carrier-protein] hydro-lyase, EC 2.3.1.85, 2.3.1.86, 4.2.1.59, 4.2.1.61
   H2O + trans-Tetradec-2-enoyl-[acp] ⇌ (3R)-3-Hydroxytetradecanoyl-[acyl-carrier protein]  (intracellular)
   Genes: BCI_0410 or BCI_0537

11. (3R)-3-Hydroxydodecanoyl-[acyl-carrier-protein]:NADP+ oxidoreductase, EC 1.1.1.100, 2.3.1.85, 2.3.1.86
   H(+) + 3-Oxododecanoyl-[acp] + NADPH ⇌ (R)-3-Hydroxydodecanoyl-[acp] + NADP(+)  (intracellular)
   Genes: BCI_0434

12. (3R)-3-Hydroxybutanoyl-[acyl-carrier-protein] hydro-lyase, EC 2.3.1.85, 2.3.1.86, 4.2.1.58, 4.2.1.59, 4.2.1.60, 4.2.1.61
   H2O + trans-Dodec-2-enoyl-[acp] ⇌ (R)-3-Hydroxydodecanoyl-[acp]  (intracellular)
   Genes: BCI_0410 or BCI_0537

13. (3R)-3-Hydroxydecanoyl-[acyl-carrier-protein]:NADP+ oxidoreductase, EC 1.1.1.100, 2.3.1.85, 2.3.1.86
   H(+) + 3-Oxodecanoyl-[acp] + NADPH ⇌ (3R)-3-Hydroxydecanoyl-[acyl-carrier protein] + NADP(+)  (intracellular)
   Genes: BCI_0434

14. (3R)-3-Hydroxybutanoyl-[acyl-carrier-protein] hydro-lyase, EC 2.3.1.85, 2.3.1.86, 4.2.1.58, 4.2.1.59, 4.2.1.60, 4.2.1.61
   H2O + trans-Dec-2-enoyl-[acp] ⇌ (3R)-3-Hydroxydecanoyl-[acyl-carrier protein]  (intracellular)
   Genes: BCI_0410 or BCI_0537

15. (3R)-3-Hydroxyoctanoyl-[acyl-carrier-protein]:NADP+ oxidoreductase, EC 1.1.1.100, 2.3.1.85, 2.3.1.86
   H(+) + 3-Oxooctanoyl-[acp] + NADPH ⇌ (3R)-3-Hydroxyoctanoyl-[acyl-carrier protein] + NADP(+)  (intracellular)
   Genes: BCI_0434

16. (3R)-3-Hydroxybutanoyl-[acyl-carrier-protein] hydro-lyase, EC 2.3.1.85, 2.3.1.86, 4.2.1.58, 4.2.1.59, 4.2.1.61
   H2O + trans-Oct-2-enoyl-[acp] ⇌ (3R)-3-Hydroxyoctanoyl-[acyl-carrier protein]  (intracellular)
   Genes: BCI_0410 or BCI_0537

17. (3R)-3-Hydroxyhexanoyl-[acyl-carrier-protein]:NADP+ oxidoreductase, EC 1.1.1.100, 2.3.1.85, 2.3.1.86
   H(+) + 3-Oxohexanoyl-[acp] + NADPH ⇌ (R)-3-Hydroxyhexanoyl-[acp] + NADP(+)  (intracellular)
   Genes: BCI_0434

18. (3R)-3-Hydroxybutanoyl-[acyl-carrier-protein] hydro-lyase, EC 2.3.1.85, 2.3.1.86, 4.2.1.58, 4.2.1.59
   H2O + trans-Hex-2-enoyl-[acp] ⇌ (R)-3-Hydroxyhexanoyl-[acp]  (intracellular)
   Genes: BCI_0410 or BCI_0537

19. (3R)-3-Hydroxybutanoyl-[acyl-carrier protein]:NADP+ oxidoreductase, EC 1.1.1.100, 2.3.1.85, 2.3.1.86
   H(+) + acetoacetyl-[acyl-carrier protein] + NADPH ⇌ NADP(+) + (3R)-3-Hydroxybutanoyl-[acyl-carrier protein]  (intracellular)
   Genes: BCI_0434

20. (3R)-3-Hydroxybutanoyl-[acyl-carrier-protein] hydro-lyase, EC 4.2.1.58, 4.2.1.59
   H2O + But-2-enoyl-[acyl-carrier protein] ⇌ (3R)-3-Hydroxybutanoyl-[acyl-carrier protein]  (intracellular)
   Genes: BCI_0410 or BCI_0537

21. Tetradecanoyl-[acyl-carrier protein]:malonyl-CoA C-acyltransferase(decarboxylating, oxoacyl- and enoyl-reducing and thioester-hydrolysing), EC 1.3.1.10, 2.3.1.85
   H(+) + trans-Tetradec-2-enoyl-[acp] + NADPH ⇌ NADP(+) + myristoyl-[acyl-carrier protein]  (intracellular)
   Genes: BCI_0296

22. Tetradecanoyl-[acyl-carrier protein]:malonyl-[acyl-carrier-protein] C-acyltransferase (decarboxylating), EC 2.3.1.179, 2.3.1.180, 2.3.1.41, 2.3.1.85, 2.3.1.86
   CO(2) + 3-oxopalmitoyl-[acyl-carrier protein] + holo-[acyl-carrier protein] ⇌ carboxyacetyl-[acyl-carrier protein] + myristoyl-[acyl-carrier protein]  (intracellular)
   Genes: BCI_0362

23. Acyl-[acyl-carrier-protein]:malonyl-[acyl-carrier-protein] C-acyltransferase (decarboxylating), EC 2.3.1.179, 2.3.1.180, 2.3.1.41, 2.3.1.85, 2.3.1.86
   acetyl-[acyl-carrier protein] + carboxyacetyl-[acyl-carrier protein] ⇌ acetoacetyl-[acyl-carrier protein] + CO(2) + holo-[acyl-carrier protein]  (intracellular)
   Genes: BCI_0436 or BCI_0362

24. acetyl-CoA:[acyl-carrier-protein] S-acetyltransferase, EC 2.3.1.179, 2.3.1.180, 2.3.1.38, 2.3.1.41, 2.3.1.85, 2.3.1.86
   CoA + acetyl-[acyl-carrier protein] ⇌ acetyl-CoA(4-) + holo-[acyl-carrier protein]  (intracellular)
   Genes: BCI_0436

25. dodecanoyl-[acyl-carrier-protein]:malonyl-[acyl-carrier-protein] C-acyltransferase (decarboxylating), EC 2.3.1.179, 2.3.1.180, 2.3.1.41, 2.3.1.85, 2.3.1.86
   CO(2) + 3-Oxotetradecanoyl-[acp] + holo-[acyl-carrier protein] ⇌ carboxyacetyl-[acyl-carrier protein] + a dodecanoyl-[acp]  (intracellular)
   Genes: BCI_0362

26. Dodecanoyl-[acyl-carrier protein]:malonyl-CoA C-acyltransferase(decarboxylating, oxoacyl- and enoyl-reducing), EC 1.3.1.9, 2.3.1.86
   H(+) + NADH(2-) + trans-Dodec-2-enoyl-[acp] ⇌ a dodecanoyl-[acp] + NAD(+)  (intracellular)
   Genes: BCI_0296

27. Dodecanoyl-[acyl-carrier protein]: malonyl-CoA C-acyltransferase(decarboxylating, oxoacyl- and enoyl-reducing and thioester-hydrolysing), EC 1.3.1.10, 2.3.1.85
   H(+) + trans-Dodec-2-enoyl-[acp] + NADPH ⇌ NADP(+) + a dodecanoyl-[acp]  (intracellular)
   Genes: BCI_0296

28. Dodecanoyl-[acyl-carrier-protein] hydrolase, EC 3.1.2.14, 3.1.2.21
   H2O + a dodecanoyl-[acp] ⇌ H(+) + laurate + holo-[acyl-carrier protein]  (intracellular)

29. Decanoyl-[acyl-carrier protein]:malonyl-[acyl-carrier-protein] C-acyltransferase (decarboxylating), EC 2.3.1.179, 2.3.1.180, 2.3.1.41, 2.3.1.85, 2.3.1.86
   CO(2) + 3-Oxododecanoyl-[acp] + holo-[acyl-carrier protein] ⇌ decanoyl-[acyl-carrier protein] + carboxyacetyl-[acyl-carrier protein]  (intracellular)
   Genes: BCI_0362

30. Decanoyl-[acyl-carrier protein]:malonyl-CoA C-acyltransferase(decarboxylating, oxoacyl- and enoyl-reducing), EC 1.3.1.9, 2.3.1.86
   H(+) + NADH(2-) + trans-Dec-2-enoyl-[acp] ⇌ decanoyl-[acyl-carrier protein] + NAD(+)  (intracellular)
   Genes: BCI_0296

31. Decanoyl-[acyl-carrier protein]:malonyl-CoA C-acyltransferase(decarboxylating, oxoacyl- and enoyl-reducing and thioester-hydrolysing), EC 1.3.1.10, 2.3.1.85
   H(+) + trans-Dec-2-enoyl-[acp] + NADPH ⇌ decanoyl-[acyl-carrier protein] + NADP(+)  (intracellular)
   Genes: BCI_0296

32. Octanoyl-[acyl-carrier protein]:malonyl-CoA C-acyltransferase(decarboxylating, oxoacyl- and enoyl-reducing and thioester-hydrolysing), EC 1.3.1.10, 2.3.1.85
   H(+) + trans-Oct-2-enoyl-[acp] + NADPH ⇌ NADP(+) + octanoyl-[acyl-carrier protein]  (intracellular)
   Genes: BCI_0296

33. Hexanoyl-[acyl-carrier protein]:oxoacyl- and enoyl-reducing and thioester-hydrolysing), EC 1.3.1.10, 2.3.1.85
   H(+) + trans-Hex-2-enoyl-[acp] + NADPH ⇌ Hexanoyl-[acp] + NADP(+)  (intracellular)
   Genes: BCI_0296

34. hexanoyl-[acyl-carrier protein]:malonyl-[acyl-carrier-protein] C-acyltransferase (decarboxylating), EC 2.3.1.179, 2.3.1.180, 2.3.1.41, 2.3.1.85, 2.3.1.86
   CO(2) + 3-Oxooctanoyl-[acp] + holo-[acyl-carrier protein] ⇌ carboxyacetyl-[acyl-carrier protein] + Hexanoyl-[acp]  (intracellular)
   Genes: BCI_0362

35. Hexanoyl-[acyl-carrier protein]:malonyl-CoA C-acyltransferase(decarboxylating, oxoacyl- and enoyl-reducing), EC 1.3.1.9, 2.3.1.86
   H(+) + NADH(2-) + trans-Hex-2-enoyl-[acp] ⇌ Hexanoyl-[acp] + NAD(+)  (intracellular)
   Genes: BCI_0296

36. Tetradecanoyl-[acyl-carrier protein]:malonyl-CoA C-acyltransferase(decarboxylating, oxoacyl- and enoyl-reducing), EC 1.3.1.9, 2.3.1.86
   H(+) + NADH(2-) + trans-Tetradec-2-enoyl-[acp] ⇌ myristoyl-[acyl-carrier protein] + NAD(+)  (intracellular)
   Genes: BCI_0296

37. Octanoyl-[acyl-carrier protein]:malonyl-CoA C-acyltransferase(decarboxylating, oxoacyl- and enoyl-reducing), EC 1.3.1.9, 2.3.1.86
   H(+) + NADH(2-) + trans-Oct-2-enoyl-[acp] ⇌ NAD(+) + octanoyl-[acyl-carrier protein]  (intracellular)
   Genes: BCI_0296

38. Butyryl-[acyl-carrier protein]:malonyl-CoA C-acyltransferase(decarboxylating, oxoacyl- and enoyl-reducing), EC 1.3.1.9, 2.3.1.86
   H(+) + NADH(2-) + But-2-enoyl-[acyl-carrier protein] ⇌ Butyryl-[acp] + NAD(+)  (intracellular)
   Genes: BCI_0296

39. butyryl-[acyl-carrier protein]:malonyl-[acyl-carrier-protein] C-acyltransferase (decarboxylating), EC 2.3.1.179, 2.3.1.180, 2.3.1.41, 2.3.1.85, 2.3.1.86
   CO(2) + 3-Oxohexanoyl-[acp] + holo-[acyl-carrier protein] ⇌ carboxyacetyl-[acyl-carrier protein] + Butyryl-[acp]  (intracellular)
   Genes: BCI_0362

40. Butyryl-[acyl-carrier protein]:malonyl-CoA C-acyltransferase(decarboxylating, oxoacyl- and enoyl-reducing and thioester-hydrolysing), EC 1.3.1.10
   H(+) + But-2-enoyl-[acyl-carrier protein] + NADPH ⇌ Butyryl-[acp] + NADP(+)  (intracellular)
   Genes: BCI_0296

41. Octanoyl-[acyl-carrier protein]:malonyl-[acyl-carrier-protein] C-acyltransferase (decarboxylating), EC 2.3.1.179, 2.3.1.180, 2.3.1.41, 2.3.1.85, 2.3.1.86
   CO(2) + 3-Oxodecanoyl-[acp] + holo-[acyl-carrier protein] ⇌ carboxyacetyl-[acyl-carrier protein] + octanoyl-[acyl-carrier protein]  (intracellular)
   Genes: BCI_0362

42. Malonyl-CoA:[acyl-carrier-protein] S-malonyltransferase, EC 2.3.1.0, 2.3.1.39, 2.3.1.85, 2.3.1.86
   CoA + carboxyacetyl-[acyl-carrier protein] ⇌ malonyl-CoA(5-) + holo-[acyl-carrier protein]  (intracellular)
   Genes: BCI_0435

43. Acetyl-CoA:carbon-dioxide ligase (ADP-forming), EC 6.4.1.2
   H(+) + malonyl-CoA(5-) + ADP + phosphate ⇌ acetyl-CoA(4-) + ATP + bicarbonate  (intracellular)
   Genes: BCI_0051 or BCI_0052 or BCI_0365 or BCI_0539